AGORA2 Streptococcus mutans B: Glycolysis/gluconeogenesis
Organism: Streptococcus mutans B
30 reactions and 48 genes.

1. 6-phospho-beta-glucosidase, EC 3.2.1.86
   Water + Salicin 6-phosphate → 2-(Hydroxymethyl)phenol + D-Glucose 6-phosphate  (cytosol)
   Genes: SMU95_RS02285 or SMU95_RS05745 or WP_002278115.1 or WP_002264532.1 or WP_002305226.1 or SMU95_RS07420
   MetaNetX MNXR68225

2. alpha-D-Glucose 6-phosphate ketol-isomerase, EC 5.3.1.9
   D-Glucose 6-phosphate ⇌ beta-D-glucose 6-phosphate  (cytosol)
   Genes: SMU95_RS00915 or WP_002278080.1
   MetaNetX MNXR69084

3. beta-D-Glucose 6-phosphate ketol-isomerase, EC 5.3.1.9
   beta-D-glucose 6-phosphate ⇌ D-Fructose 6-phosphate  (cytosol)
   Genes: SMU95_RS00915 or WP_002278080.1
   MetaNetX MNXR82946

4. Phosphofructokinase, EC 2.7.1.11
   ATP + D-Fructose 6-phosphate → ADP + D-Fructose 1,6-bisphosphate + proton  (cytosol)
   Genes: 857110.3.1358_22.peg
   MetaNetX MNXR102507

5. Fructose-Bisphosphate Aldolase, EC 4.1.2.13
   D-Fructose 1,6-bisphosphate ⇌ Dihydroxyacetone phosphate + Glyceraldehyde 3-phosphate  (cytosol)
   Genes: 857110.3.1237_5.peg or 857110.3.347_5.peg
   Rhea 14732; KEGG R01068; MetaNetX MNXR99459

6. Triose-Phosphate Isomerase, EC 5.3.1.1
   Dihydroxyacetone phosphate ⇌ Glyceraldehyde 3-phosphate  (cytosol)
   Genes: 857110.3.644_45.peg
   KEGG R01015; MetaNetX MNXR104918

7. glyceraldehyde-3-phosphate dehydrogenase (NADP+) irreversible
   Glyceraldehyde 3-phosphate + Water + Nicotinamide adenine dinucleotide phosphate → 3-Phospho-D-glycerate + 2 proton + Nicotinamide adenine dinucleotide phosphate - reduced  (cytosol)
   Genes: SMU95_RS05865

8. Phosphoglycerate Kinase, EC 2.7.2.3
   3-Phospho-D-glycerate + ATP ⇌ 3-Phospho-D-glyceroyl phosphate + ADP  (cytosol)
   Genes: 857110.3.807_30.peg
   Rhea 14804; KEGG R01512; MetaNetX MNXR102538

9. Glyceraldehyde-3-Phosphate Dehydrogenase, EC 1.2.1.12, 1.2.1.59
   Glyceraldehyde 3-phosphate + Nicotinamide adenine dinucleotide + hydrogenphosphate ⇌ 3-Phospho-D-glyceroyl phosphate + proton + Nicotinamide adenine dinucleotide - reduced  (cytosol)
   Genes: 857110.3.333_11.peg
   Rhea 10303; KEGG R01061; MetaNetX MNXR100040

10. D-Glyceraldehyde-3-phosphate:NADP+ oxidoreductase(phosphorylating), EC 1.2.1.13, 1.2.1.59
   Glyceraldehyde 3-phosphate + Nicotinamide adenine dinucleotide phosphate + hydrogenphosphate ⇌ 3-Phospho-D-glyceroyl phosphate + proton + Nicotinamide adenine dinucleotide phosphate - reduced  (cytosol)
   Genes: 857110.3.703_12.peg
   MetaNetX MNXR50925

11. Phosphoglycerate Mutase, EC 5.4.2.1, 5.4.2.11, 5.4.2.12
   D-Glycerate 2-phosphate ⇌ 3-Phospho-D-glycerate  (cytosol)
   Genes: 857110.3.1647_33.peg
   Rhea 15904; KEGG R01518; MetaNetX MNXR102547

12. Glucose-6-Phosphate Isomerase, EC 5.3.1.9
   D-Glucose 6-phosphate ⇌ D-Fructose 6-phosphate  (cytosol)
   Genes: 857110.3.1726_27.peg
   MetaNetX MNXR102535

13. Phosphoglucomutase, EC 5.4.2.2, 5.4.2.5, 5.4.2.8
   D-Glucose 1-phosphate ⇌ D-Glucose 6-phosphate  (cytosol)
   Genes: I6L88_RS04035 [WP_002264266.1] or SMU95_RS03845
   KEGG R08639; MetaNetX MNXR102548

14. Salicin 6 phosphate glucohydrolase, EC 3.2.1.86
   Water + Salicin 6-phosphate → 2-(Hydroxymethyl)phenol + beta-D-glucose 6-phosphate  (cytosol)
   Genes: (SMU95_RS02285 or SMU95_RS07420 or SMU95_RS05745 or WP_002264532.1 or WP_002305226.1 or WP_002278115.1) or (SMU95_RS07420 or SMU95_RS05745 or WP_002278115.1 or WP_002264532.1 or WP_002305226.1 or SMU95_RS02285)
   MetaNetX MNXR54928

15. Arbutin 6-phosphate glucohydrolase, EC 3.2.1.86
   Arbutin 6-phosphate + Water → D-Glucose 6-phosphate + Hydroquinone  (cytosol)
   Genes: SMU95_RS02285 or SMU95_RS07420 or WP_002278115.1 or WP_002264532.1 or WP_002305226.1 or SMU95_RS05745
   MetaNetX MNXR80352

16. Arbutin 6-phosphate glucohydrolase, EC 3.2.1.86
   Arbutin 6-phosphate + Water → beta-D-glucose 6-phosphate + Hydroquinone  (cytosol)
   Genes: (WP_002264532.1 or WP_002278115.1 or WP_002305226.1 or SMU95_RS05745 or SMU95_RS07420 or SMU95_RS02285) or (SMU95_RS05745 or WP_002264532.1 or WP_002305226.1 or WP_002278115.1 or SMU95_RS07420 or SMU95_RS02285)
   MetaNetX MNXR79708

17. Acetyl Coenzyme A Synthetase, EC 6.2.1.1
   Acetate + ATP + Coenzyme A → Acetyl-CoA + AMP + Diphosphate  (cytosol)
   Rhea 23179; KEGG R00235; MetaNetX MNXR95413

18. pyruvate dehydrogenase (dihydrolipoamide) reversible, EC 2.3.1.12
   S-Acetyldihydrolipoamide + Coenzyme A ⇌ Acetyl-CoA + dihydrolipoamide  (cytosol)
   Genes: SMU95_RS07025 or SMU95_RS00795
   MetaNetX MNXR55828

19. pyruvate dehydrogenase (dihydrolipoamide dehydrogenase), EC 1.8.1.4
   dihydrolipoamide + Nicotinamide adenine dinucleotide → proton + lipoamide + Nicotinamide adenine dinucleotide - reduced  (cytosol)
   Genes: WP_002305106.1 or SMU95_RS07010 or SMU95_RS08920
   MetaNetX MNXR55548

20. alcohol dehydrogenase (ethanol), EC 1.1.1.1, 1.1.1.71
   Ethanol + Nicotinamide adenine dinucleotide ⇌ Acetaldehyde + proton + Nicotinamide adenine dinucleotide - reduced  (cytosol)
   Genes: (SMU95_RS00305 or SMU95_RS08960) or (SMU95_RS00305 or SMU95_RS08960)
   Rhea 25293; KEGG R00754; MetaNetX MNXR95725

21. 6-phospho-beta-glucosidase, EC 3.2.1.86
   6-Phospho-beta-D-glucosyl-(1,4)-D-glucose + Water → D-Glucose 6-phosphate + D-glucose  (cytosol)
   Genes: (SMU95_RS02285 or WP_002305226.1 or WP_002264532.1 or WP_002278115.1 or SMU95_RS05745 or SMU95_RS07420) or (SMU95_RS02285 or SMU95_RS07420 or WP_002305226.1 or WP_002264532.1 or WP_002278115.1 or SMU95_RS05745)
   MetaNetX MNXR93692

22. aldose 1-epimerase (glucose), reversible, EC 5.1.3.3
   beta D-glucose ⇌ D-glucose  (cytosol)
   Genes: SMU95_RS00830 or I6L88_RS00900 [WP_002263678.1]
   MetaNetX MNXR93728

23. Hexokinase (D-Glucose:ATP), EC 2.7.1.1, 2.7.1.2
   ATP + D-glucose → ADP + D-Glucose 6-phosphate + proton  (cytosol)
   Genes: SMU95_RS03125 or WP_002262061.1
   Rhea 17828; KEGG R00299; MetaNetX MNXR100612

24. Enolase, EC 4.2.1.11
   D-Glycerate 2-phosphate ⇌ Water + Phosphoenolpyruvate  (cytosol)
   Genes: 857110.3.924_3.peg
   Rhea 10167; KEGG R00658; MetaNetX MNXR97932

25. Pyruvate Kinase, EC 2.7.1.40
   ADP + proton + Phosphoenolpyruvate → ATP + Pyruvate  (cytosol)
   Genes: 857110.3.1359_36.peg
   Rhea 18160; KEGG R00200; MetaNetX MNXR103371

26. L-Lactate Dehydrogenase, EC 1.1.1.27
   L-lactate + Nicotinamide adenine dinucleotide ⇌ proton + Nicotinamide adenine dinucleotide - reduced + Pyruvate  (cytosol)
   Genes: (SMU95_RS02340 or I6L88_RS03870 [WP_002262228.1]) or (I6L88_RS03870 [WP_002262228.1] or SMU95_RS02340)
   Rhea 23447; KEGG R00703; MetaNetX MNXR101040

27. fructose-1-phosphate kinase, EC 2.7.1.56
   ATP + D-Fructose 1-phosphate → ADP + D-Fructose 1,6-bisphosphate + proton  (cytosol)
   Genes: ((SMU95_RS03665 or pfkB [WP_002263695.1] or WP_002274351.1 or SMU95_RS05445) and (SMU95_RS06705 or WP_002277662.1 or SMU95_RS03665)) or (WP_002266722.1 or SMU95_RS03595)
   MetaNetX MNXR2301

28. glucose-1-phosphate adenylyltransferase, EC 2.7.7.27
   ATP + D-Glucose 1-phosphate + proton → ADP alpha-D-glucoside(2-) + Diphosphate  (cytosol)
   Genes: (I6L88_RS02030 [WP_002262950.1] or SMU95_RS07180) and SMU95_RS07175
   MetaNetX MNXR33815

29. ATPD-glucose 6-phosphotransferase, EC 2.7.1.1
   ATP + beta D-glucose → ADP + beta-D-glucose 6-phosphate + proton  (cytosol)
   Genes: WP_002262061.1 or SMU95_RS03125
   MetaNetX MNXR5673

30. Phosphofructokinase, EC 2.7.1.11
   ATP + D-Tagatose 6-phosphate → ADP + proton + D-Tagatose 1,6-biphosphate  (cytosol)
   Genes: ((WP_002274351.1 or SMU95_RS05445 or SMU95_RS03665 or pfkB [WP_002263695.1]) and (SMU95_RS06705 or WP_002277662.1 or SMU95_RS03665)) or SMU95_RS02680 or WP_002278002.1 or (SMU95_RS03595 or WP_002266722.1)
   MetaNetX MNXR4173

Genes: SMU95_RS02285, SMU95_RS05745, WP_002278115.1, WP_002264532.1, WP_002305226.1, SMU95_RS07420, SMU95_RS00305, SMU95_RS08960, SMU95_RS05865, 857110.3.924_3.peg, 857110.3.1237_5.peg, 857110.3.347_5.peg, SMU95_RS03665, pfkB, WP_002274351.1, SMU95_RS05445, SMU95_RS06705, WP_002277662.1, WP_002266722.1, SMU95_RS03595, SMU95_RS00915, WP_002278080.1, SMU95_RS00830, I6L88_RS00900, 857110.3.333_11.peg, 857110.3.703_12.peg, I6L88_RS02030, SMU95_RS07180, SMU95_RS07175, SMU95_RS03125, WP_002262061.1, SMU95_RS02340, I6L88_RS03870, SMU95_RS07025, SMU95_RS00795, WP_002305106.1, SMU95_RS07010, SMU95_RS08920, 857110.3.1358_22.peg, SMU95_RS02680, WP_002278002.1, 857110.3.1726_27.peg, 857110.3.807_30.peg, 857110.3.1647_33.peg, I6L88_RS04035, SMU95_RS03845, 857110.3.1359_36.peg, 857110.3.644_45.peg